Membrane bioenergetics in Selenomonas ruminantium WCT3
Subsystem of EMBL GEMs Selenomonas ruminantium WCT3, a genome-scale metabolic model of Selenomonas ruminantium WCT3. It holds 3 reactions and 6 genes.
The model file names no subsystems; reactions are grouped by the subsystem or pathway that their identifiers have in BiGG, VMH, KEGG or MetaCyc, so a group may be only a fragment of its pathway.

1. Menaquinol oxidase  71 protons
   2 H+ [cytosol] + 0.5 O2 [cytosol] + Menaquinol 7 [cytosol] → H2O [cytosol] + 2 H+ [extracellular space] + Menaquinone 7 [cytosol]
   Genes: WP_074513564.1 and WP_074513565.1

2. NADH dehydrogenase  Menaquinone 7  no proton
   H+ + NADH + Menaquinone 7 → NAD+ + Menaquinol 7  (cytosol)
   Genes: WP_074516003.1

3. Nitrate reductase
   2 H+ [cytosol] + Nitrate [cytosol] + Menaquinol 7 [cytosol] → H2O [cytosol] + Nitrite [cytosol] + 2 H+ [extracellular space] + Menaquinone 7 [cytosol]
   Genes: WP_074515322.1 and WP_074515323.1 and WP_074515324.1

Genes: WP_074513564.1, WP_074513565.1, WP_074516003.1, WP_074515322.1, WP_074515323.1, WP_074515324.1